One subsystem of BiGGr 562_50216, a genome-scale metabolic model of Escherichia coli (genome 562.50216): 19 reactions and 25 genes.
The model file names no subsystems; reactions are grouped by the subsystem or pathway that their identifiers have in BiGG, VMH, KEGG or MetaCyc, so a group may be only a fragment of its pathway.

reaction | equation | compartment | EC | gene rule | PMID
succinyl-diaminopimelate desuccinylase | H2O + N-(3-carboxylatopropionyl)-LL-2,6-diaminopimelate(2-) => (2S,6S)-2,6-diaminopimelic acid dizwitterion + succinate(2-) | cytosol | 3.5.1.18 | KMAFMOPC_01639 | -
diaminopimelate epimerase | (2S,6S)-2,6-diaminopimelic acid dizwitterion <=> meso-2,6-diaminopimelic acid dizwitterion | cytosol | 5.1.1.7 | KMAFMOPC_00308 | -
diaminopimelate decarboxylase | meso-2,6-diaminopimelic acid dizwitterion + hydron => CO2 + L-lysinium(1+) | cytosol | 4.1.1.20 | KMAFMOPC_01291 | -
lysine 2,3-aminomutase | L-lysinium(1+) <=> (3S)-3,6-diammoniohexanoate | cytosol | 5.4.3.2 | KMAFMOPC_04416 | -
lysine decarboxylase | hydron + L-lysinium(1+) => cadaverine(2+) + CO2 | cytosol | 4.1.1.18 | KMAFMOPC_03995 or KMAFMOPC_04433 | -
homoserine kinase | ATP(4-) + L-homoserine => ADP(3-) + hydron + O-phosphonato-L-homoserine(2-) | cytosol | 2.7.1.39 | KMAFMOPC_04172 | -
aspartate kinase | L-aspartate(1-) + ATP(4-) <=> 4-phosphonato-L-aspartic acid(2-) + ADP(3-) | cytosol | 2.7.2.4 | KMAFMOPC_04173 or KMAFMOPC_00175 or KMAFMOPC_00092 | -
aspartate-semialdehyde dehydrogenase | L-aspartic acid 4-semialdehyde + NADP(3-) + phosphate <=> 4-phosphonato-L-aspartic acid(2-) + hydron + NADPH(4-) | cytosol | 1.2.1.11 | KMAFMOPC_00725 | -
dihydrodipicolinate reductase (NADPH) | (S)-2,3-dihydrodipicolinate(2-) + hydron + NADPH(4-) => NADP(3-) + (S)-2,3,4,5-tetrahydrodipicolinate(2-) | cytosol | 1.3.1.26 | KMAFMOPC_04145 | -
homoserine dehydrogenase (NADPH) | L-homoserine + NADP(3-) <=> L-aspartic acid 4-semialdehyde + hydron + NADPH(4-) | cytosol | 1.1.1.3 | KMAFMOPC_00175 or KMAFMOPC_04173 | -
dihydrodipicolinate synthase | L-aspartic acid 4-semialdehyde + pyruvate => (S)-2,3-dihydrodipicolinate(2-) + 2 H2O + hydron | cytosol | - | KMAFMOPC_01631 | -
L-allo-threonine dehydrogenase | L-allothreonine zwitterion + NADP(3-) <=> L-2-amino-3-oxobutanoic acid + hydron + NADPH(4-) | cytosol | 1.1.1.381 | KMAFMOPC_02580 | -
L-2-amino-3-oxobutanoate decarboxylation (spontaneous) | L-2-amino-3-oxobutanoic acid + hydron => ammonioacetone + CO2 | cytosol | 1.1.1.381 | none (spontaneous) | -
aminopropanol dehydrogenase reversible | ammonioacetone + hydron + NADH(2-) <=> (2R)-2-hydroxypropylammonium + NAD(1-) | cytosol | 1.1.1.75, 2.3.1.37 | KMAFMOPC_00170 | -
tetrahydrodipicolinate succinylase | H2O + succinyl-CoA(5-) + (S)-2,3,4,5-tetrahydrodipicolinate(2-) => coenzyme A(4-) + L-2-succinylamino-6-oxoheptanedioate(3-) | cytosol | 2.3.1.117 | KMAFMOPC_04016 | -
succinyldiaminopimelate transaminase | 2-oxoglutarate(2-) + N-(3-carboxylatopropionyl)-LL-2,6-diaminopimelate(2-) <=> L-glutamate(1-) + L-2-succinylamino-6-oxoheptanedioate(3-) | cytosol | 2.6.1.17 | KMAFMOPC_00797 or KMAFMOPC_02831 or KMAFMOPC_02389 or KMAFMOPC_01474 or KMAFMOPC_03237 | -
phospho-L-threonine phosphatase (periplasmic) | H2O + O-phosphonato-L-threonine(2-) => phosphate + L-threonine zwitterion | periplasm | 3.1.3 | KMAFMOPC_00057 or KMAFMOPC_03761 | -
L-allo-Threonine Aldolase | L-allothreonine zwitterion => acetaldehyde + glycine | cytosol | - | KMAFMOPC_01554 or KMAFMOPC_03277 | -
Threonine aldolase | L-threonine zwitterion => acetaldehyde + glycine | cytosol | 4.1.2.48, 4.1.2.5 | KMAFMOPC_01554 or KMAFMOPC_03277 | -

Subsystem: Threonine and Lysine Metabolism